Glutathione metabolism in Streptococcus infantis ATCC 700779
Subsystem of AGORA 1.03 Streptococcus infantis ATCC 700779, a genome-scale metabolic model of Streptococcus infantis ATCC 700779. It holds 3 reactions and 3 genes.

1. Alanyl Aminopeptidase (Cys-Gly), EC 3.4.11.1, 3.4.11.2, 3.4.11.23
   L-cysteinylglycine + Water => L-cysteine + Glycine  (cytosol)
   Genes: g.3632.peg.328 or g.3632.peg.1714

2. Gamma-glutamyltransferase
   L-cysteinylglycine + L-glutamate(1-) => Reduced glutathione + Water  (cytosol)
   Genes: unknown gene

3. glutathione disulfide reductase
   2 Reduced glutathione + Nicotinamide adenine dinucleotide phosphate <=> Oxidized glutathione + proton + Nicotinamide adenine dinucleotide phosphate - reduced  (cytosol)
   Genes: g.3632.peg.295

Genes: g.3632.peg.328, g.3632.peg.1714, g.3632.peg.295